# Cardiolipin Biosynthesis CL(11:0/i-12:0/13:0/22:0) (SMP0261044)

Organism: Mus musculus
Category: Metabolite Pathway / Metabolic

## Summary
Cardiolipin (CL) is an important component of the inner mitochondrial membrane where it constitutes about 20% of the total lipid composition. It is essential for the optimal function of numerous enzymes that are involved in mitochondrial energy metabolism (Wikipedia). Cardiolipin biosynthesis occurs mainly in the mitochondria, but there also exists an alternative synthesis route for CDP-diacylglycerol that takes place in the endoplasmic reticulum. This second route may supplement this pathway. All membrane-localized enzymes are coloured dark green in the image. First, dihydroxyacetone phosphate (or glycerone phosphate) from glycolysis is used by the cytosolic enzyme glycerol-3-phosphate dehydrogenase [NAD(+)] to synthesize sn-glycerol 3-phosphate. Second, the mitochondrial outer membrane enzyme glycerol-3-phosphate acyltransferase esterifies an acyl-group to the sn-1 position of sn-glycerol 3-phosphate to form 1-acyl-sn-glycerol 3-phosphate (lysophosphatidic acid or LPA). Third, the enzyme 1-acyl-sn-glycerol-3-phosphate acyltransferase converts LPA into phosphatidic acid (PA or 1,2-diacyl-sn-glycerol 3-phosphate) by esterifying an acyl-group to the sn-2 position of the glycerol backbone. PA is then transferred to the inner mitochondrial membrane to continue cardiolipin synthesis. Fourth, magnesium-dependent phosphatidate cytidylyltransferase catalyzes the conversion of PA into CDP-diacylglycerol. Fifth, CDP-diacylglycerol--glycerol-3-phosphate 3-phosphatidyltransferase synthesizes phosphatidylglycerophosphate (PGP). Sixth, phosphatidylglycerophosphatase and protein-tyrosine phosphatase dephosphorylates PGP to form phosphatidylglycerol (PG). Last, cardiolipin synthase catalyzes the synthesis of cardiolipin by transferring a phosphatidyl group from a second CDP-diacylglycerol to PG. It requires a divalent metal cation cofactor.

## Proteins
Glycerol-3-phosphate dehydrogenase [NAD(+)], cytoplasmic (Gpd1, P13707); Glycerol-3-phosphate dehydrogenase [NAD(+)], cytoplasmic (Gpd1, Q5DTS5); 1-Acyl-sn-glycerol-3-phosphate acyltransferase epsilon (Agpat5, Q9D1E8); 1-acyl-sn-glycerol-3-phosphate acyltransferase epsilon (Agpat5, Q8CGN6); Phosphatidate cytidylyltransferase 2 (Cds2, Q99L43); Phosphatidate cytidylyltransferase 2 (Cds2, Q6NSU1); CDP-diacylglycerol--glycerol-3-phosphate 3-phosphatidyltransferase, mitochondrial (Pgs1, Q8BHF7); CDP-diacylglycerol--glycerol-3-phosphate 3-phosphatidyltransferase, mitochondrial (Pgs1, Q8R4R7); Phosphatidylglycerophosphatase and protein-tyrosine phosphatase 1 (Ptpmt1, Q66GT5); Phosphatidylglycerophosphatase and protein-tyrosine phosphatase 1 (Ptpmt1, Q9D622); Glycerol-3-phosphate acyltransferase; Cardiolipin synthase

## Genes in the diagram
Gpam, Crls1

## Metabolites
Coenzyme A; Cytidine monophosphate; Cytidine triphosphate; Dihydroxyacetone phosphate; Glycerol 3-phosphate; Hydrogen Ion; Isododecanoyl-CoA; NAD; NADH; PG(16:0/16:0); Phosphate; Pyrophosphate; Undecanoyl-CoA; Water

## Reactions among these elements
1. Dihydroxyacetone phosphate + NADH => Glycerol 3-phosphate + NAD; enzyme: Glycerol-3-phosphate dehydrogenase [NAD(+)], cytoplasmic (Gpd1)

## References
PMID 3027100, PMID 3755721, PMID 3015943, PMID 1721057, PMID 16682971, PMID 16141072